EMBL GEMs Micromonospora aurantiaca ATCC 27029: 4 hydroxyphenylacetate catabolism
Organism: Micromonospora aurantiaca ATCC 27029
4 reactions and 2 genes.
The model file names no subsystems; reactions are grouped by the subsystem or pathway that their identifiers have in BiGG, VMH, KEGG or MetaCyc, so a group may be only a fragment of its pathway.

reaction | equation | compartment | EC | gene rule | PMID
4 hydroxyphenylacetate 3 monooxygenase FADH2 | FADH2 + O2 + 4-Hydroxyphenylacetate -> FAD + H2O + 3-4-Dihydroxyphenylacetate | cytosol | 1.14.14.9 | WP_013288598.1 | -
3 4 dihydroxyphenylacetate 2 3 dioxygenase | O2 + 3-4-Dihydroxyphenylacetate -> H+ + 2-Hydroxy-5-carboxymethylmuconate-Semialdehyde | cytosol | 1.13.11.15 | - | -
5 carboxymethyl 2 hydroxymuconate delta isomerase | 5-Carboxymethyl-2-hydroxymuconate -> 5-Carboxy-2-oxohept-3-enedioate | cytosol | 5.3.3.10 | - | -
5 carboxy 2 oxohept 3 enedioate decarboxylation | H+ + 5-Carboxy-2-oxohept-3-enedioate -> CO2 + 2-Hydroxyhepta-2-4-dienedioate | cytosol | - | WP_013284528.1 | -

Genes: WP_013288598.1, WP_013284528.1